Fatty Acid Metabolism in Hoeflea olei JC234
Subsystem of EMBL GEMs Hoeflea olei JC234, a genome-scale metabolic model of Hoeflea olei JC234. It holds 3 reactions.
The model file names no subsystems; reactions are grouped by the subsystem or pathway that their identifiers have in BiGG, VMH, KEGG or MetaCyc, so a group may be only a fragment of its pathway.

reaction | equation | compartment | EC | gene rule | PMID
PLIPA1E160 | H2O + Phosphatidylethanolamine (dihexadecanoyl, n-C16:0) => 2-Acyl-sn-glycero-3-phosphoethanolamine (n-C16:0) + H+ + Hexadecanoate (n-C16:0) | cytosol | 3.1.1.32 | - | -
PLIPA1E180 | H2O + Phosphatidylethanolamine (dioctadecanoyl, n-C18:0) => 2-Acyl-sn-glycero-3-phosphoethanolamine (n-C18:0) + H+ + Octadecanoate (n-C18:0) | cytosol | 3.1.1.32 | - | -
FAS200 | 3 H+ + Malonyl-CoA + 2 NADPH + Octadecanoate (n-C18:0) => CO2 + CoA + H2O + 2 NADP+ + Arachidic acid | cytosol | - | - | -